UTP and CTP dephosphorylation II in an organism or community that the file does not name
Subsystem of Onthocola_B_stercoravium_corn_gapFilled_adapted (ParkinsonLab/Chicken_microbiome), a genome-scale metabolic model of an organism or community that the file does not name. It holds 3 reactions and 10 genes.

- H2O + ATP -> Phosphate + H+ + ADP in the cytosol. ATP phosphohydrolase (protein-secreting) (EC 7.6.2.2, 3.6.3.44), encoded by (k141_101_6416_5556 or k141_127_4456_3737 or k141_225_1675_2403 or k141_230_3477_4946 or k141_252_16125_14200 or k141_87_3760_2072 or k141_87_2037_115) and k141_174_1027_3819 and k141_188_601_1647.
- ATP + NH3 + UTP -> Phosphate + 2 H+ + ADP + CTP in the cytosol. UTP:ammonia ligase(ADP-forming) (EC 6.3.4.2), encoded by k141_63_2555_4150.
- H2O + ATP + L-Glutamine + UTP -> Phosphate + 2 H+ + ADP + L-Glutamate + CTP in the cytosol. UTP:L-glutamine amido-ligase (ADP-forming) (EC 6.3.4.2), encoded by k141_63_2555_4150.

Genes: k141_101_6416_5556, k141_127_4456_3737, k141_225_1675_2403, k141_230_3477_4946, k141_252_16125_14200, k141_87_3760_2072, k141_87_2037_115, k141_174_1027_3819, k141_188_601_1647, k141_63_2555_4150